Citrate cycle (TCA cycle) - Nonlabens sp. MIC269
KEGG pathway nom00020
Organism: Nonlabens sp. MIC269 (Prokaryotes > Bacteria > Bacteroidota > Nonlabens)
Genes are placed on KEGG's reference pathway by orthology. The organism may not use every step.
Class: Metabolism > Carbohydrate metabolism

The citrate cycle (TCA cycle, Krebs cycle) is an important aerobic pathway for the final steps of the oxidation of carbohydrates and fatty acids. The cycle starts with acetyl-CoA, the activated form of acetate, derived from glycolysis and pyruvate oxidation for carbohydrates and from beta oxidation of fatty acids. The two-carbon acetyl group in acetyl-CoA is transferred to the four-carbon compound of oxaloacetate to form the six-carbon compound of citrate. In a series of reactions two carbons in citrate are oxidized to CO2 and the reaction pathway supplies NADH for use in the oxidative phosphorylation and other metabolic processes. The pathway also supplies important precursor metabolites including 2-oxoglutarate. At the end of the cycle the remaining four-carbon part is transformed back to oxaloacetate. According to the genome sequence data, many organisms seem to lack genes for the full cycle, but contain genes for specific segments.

## Citrate cycle (TCA cycle, Krebs cycle) (module M00009, complete in this genome)
1. Acetyl-CoA + Oxaloacetate <=> Citrate. Citrate + CoA <=> Acetyl-CoA + H2O + Oxaloacetate (R00351, EC 2.3.3.1). Catalysed by citrate synthase: gltA (AAT17_03875).
2. Citrate <=> Isocitrate. Citrate <=> cis-Aconitate + H2O (R01325, EC 4.2.1.3). Catalysed by aconitate hydratase: AAT17_12160. Then: Isocitrate <=> cis-Aconitate + H2O (R01900, EC 4.2.1.3). Catalysed by aconitate hydratase: AAT17_12160. Alternatively: Citrate <=> Isocitrate (R01324, EC 4.2.1.3). Catalysed by aconitate hydratase: AAT17_12160.
3. Isocitrate => 2-Oxoglutarate. Isocitrate + NADP+ <=> Oxalosuccinate + NADPH + H+ (R01899, EC 1.1.1.42). Catalysed by isocitrate dehydrogenase: AAT17_01610, AAT17_12290. Then: Oxalosuccinate <=> 2-Oxoglutarate + CO2 (R00268, EC 1.1.1.42). Catalysed by isocitrate dehydrogenase: AAT17_01610, AAT17_12290. Alternatively: Isocitrate + NADP+ <=> 2-Oxoglutarate + CO2 + NADPH + H+ (R00267, EC 1.1.1.42). Catalysed by isocitrate dehydrogenase: AAT17_01610, AAT17_12290.
4. 2-Oxoglutarate + Enzyme N6-(lipoyl)lysine => [Dihydrolipoyllysine-residue succinyltransferase] S-succinyldihydrolipoyllysine. 2-Oxoglutarate + Thiamin diphosphate <=> 3-Carboxy-1-hydroxypropyl-ThPP + CO2 (R00621, EC 1.2.4.2). Catalysed by 2-oxoglutarate dehydrogenase E1 component: AAT17_06410. Then: 3-Carboxy-1-hydroxypropyl-ThPP + Enzyme N6-(lipoyl)lysine <=> [Dihydrolipoyllysine-residue succinyltransferase] S-succinyldihydrolipoyllysine + Thiamin diphosphate (R03316, EC 1.2.4.2). Catalysed by 2-oxoglutarate dehydrogenase E1 component: AAT17_06410. Alternatively: 2-Oxoglutarate + Enzyme N6-(lipoyl)lysine <=> [Dihydrolipoyllysine-residue succinyltransferase] S-succinyldihydrolipoyllysine + CO2 (R01700, EC 1.2.4.2). Catalysed by 2-oxoglutarate dehydrogenase E1 component: AAT17_06410.
5. [Dihydrolipoyllysine-residue succinyltransferase] S-succinyldihydrolipoyllysine <=> Succinyl-CoA + Enzyme N6-(dihydrolipoyl)lysine. Succinyl-CoA + Enzyme N6-(dihydrolipoyl)lysine <=> CoA + [Dihydrolipoyllysine-residue succinyltransferase] S-succinyldihydrolipoyllysine (R02570, EC 2.3.1.61). Catalysed by 2-oxoglutarate dehydrogenase E2 component (dihydrolipoamide succinyltransferase): AAT17_06405, AAT17_09875, AAT17_10555.
6. Enzyme N6-(dihydrolipoyl)lysine <=> Enzyme N6-(lipoyl)lysine. Enzyme N6-(dihydrolipoyl)lysine + NAD+ <=> Enzyme N6-(lipoyl)lysine + NADH + H+ (R07618, EC 1.8.1.4). Catalysed by dihydrolipoyl dehydrogenase: AAT17_02005, AAT17_10295.
7. Succinyl-CoA <=> Succinate. ATP + Succinate + CoA <=> ADP + Orthophosphate + Succinyl-CoA (R00405, EC 6.2.1.5). Catalysed by succinyl-CoA synthetase alpha subunit: AAT17_00125; succinyl-CoA synthetase beta subunit: sucC (AAT17_00055).
8. Succinate <=> Fumarate. Quinone + Succinate <=> Hydroquinone + Fumarate (R02164, EC 1.3.5.1). Catalysed by succinate dehydrogenase flavoprotein subunit: sdhA (AAT17_08200); succinate dehydrogenase iron-sulfur subunit: AAT17_08205; succinate dehydrogenase cytochrome b subunit: AAT17_08195.
9. Fumarate <=> (S)-Malate. (S)-Malate <=> Fumarate + H2O (R01082, EC 4.2.1.2). Catalysed by fumarate hydratase, class II: fumC (AAT17_01415).
10. (S)-Malate <=> Oxaloacetate. (S)-Malate + NAD+ <=> Oxaloacetate + NADH + H+ (R00342, EC 1.1.1.37). Catalysed by malate dehydrogenase: AAT17_09980.

## Pyruvate oxidation, pyruvate => acetyl-CoA (module M00307, complete in this genome)
1. Pyruvate + Thiamin diphosphate => 2-(alpha-Hydroxyethyl)thiamine diphosphate. Pyruvate + Thiamin diphosphate <=> 2-(alpha-Hydroxyethyl)thiamine diphosphate + CO2 (R00014, EC 1.2.4.1). Catalysed by pyruvate dehydrogenase E1 component subunit alpha: AAT17_09255; pyruvate dehydrogenase E1 component subunit beta: AAT17_05425.
2. 2-(alpha-Hydroxyethyl)thiamine diphosphate + Enzyme N6-(lipoyl)lysine <=> [Dihydrolipoyllysine-residue acetyltransferase] S-acetyldihydrolipoyllysine + Thiamin diphosphate (R03270, EC 1.2.4.1). Catalysed by pyruvate dehydrogenase E1 component subunit alpha: AAT17_09255; pyruvate dehydrogenase E1 component subunit beta: AAT17_05425.
3. [Dihydrolipoyllysine-residue acetyltransferase] S-acetyldihydrolipoyllysine <=> Acetyl-CoA + Enzyme N6-(dihydrolipoyl)lysine. Acetyl-CoA + Enzyme N6-(dihydrolipoyl)lysine <=> CoA + [Dihydrolipoyllysine-residue acetyltransferase] S-acetyldihydrolipoyllysine (R02569, EC 2.3.1.12). Catalysed by pyruvate dehydrogenase E2 component (dihydrolipoyllysine-residue acetyltransferase): AAT17_09260.
* Alternative to steps 1-3: Pyruvate => Acetyl-CoA. Pyruvate + CoA + NAD+ <=> Acetyl-CoA + CO2 + NADH + H+ (R00209, EC 1.2.1.104). Catalysed by pyruvate dehydrogenase E1 component subunit alpha: AAT17_09255; pyruvate dehydrogenase E1 component subunit beta: AAT17_05425; dihydrolipoyl dehydrogenase: AAT17_02005, AAT17_10295; pyruvate dehydrogenase E2 component (dihydrolipoyllysine-residue acetyltransferase): AAT17_09260.
4. Enzyme N6-(dihydrolipoyl)lysine <=> Enzyme N6-(lipoyl)lysine. Reaction R07618 (AAT17_02005, AAT17_10295), as in step 6 of module M00009.

## Further reactions
* Oxaloacetate => Phosphoenolpyruvate. ATP + Oxaloacetate <=> ADP + Phosphoenolpyruvate + CO2 (R00341, EC 4.1.1.49). Catalysed by phosphoenolpyruvate carboxykinase (ATP): AAT17_06060.

## Modules complete in this genome
* Citrate cycle, first carbon oxidation, oxaloacetate => 2-oxoglutarate (M00010)
* Citrate cycle, second carbon oxidation, 2-oxoglutarate => oxaloacetate (M00011)
* Gluconeogenesis, oxaloacetate => fructose-6P (M00003)
* Citrate cycle (TCA cycle, Krebs cycle) (M00009)
* Pyruvate oxidation, pyruvate => acetyl-CoA (M00307)
